A KEGG organism pathway
Organism: Methylomonas sp. EFPC3 (Prokaryotes > Bacteria > other Gammaproteobacteria > Methylomonas)
Genes are placed on KEGG's reference pathway by orthology. The organism may not use every step.
Only part of this genome's gene assignments is listed here.

Genes
  gspD (PL263_04580): general secretion pathway protein D [K02453]
  gspG (PL263_04620): general secretion pathway protein G [K02456]
  gspM (PL263_04590): general secretion pathway protein M [K02462]
  secB (PL263_13105): preprotein translocase subunit SecB [K03071]
  secE (PL263_11045): preprotein translocase subunit SecE [K03073]
  secF (PL263_17210): preprotein translocase subunit SecF [K03074]
  secG (PL263_19290): preprotein translocase subunit SecG [K03075]
  secY (PL263_10880): preprotein translocase subunit SecY [K03076]
  ffh (PL263_18940): signal recognition particle subunit SRP54 [K03106; EC 3.6.5.4]
  ftsY (PL263_01885): fused signal recognition particle receptor [K03110]
  tatA (PL263_14765): sec-independent protein translocase protein TatA [K03116]
  tatB (PL263_14770): sec-independent protein translocase protein TatB [K03117]
  tatC (PL263_14775): sec-independent protein translocase protein TatC [K03118]
  yajC (PL263_08370): preprotein translocase subunit YajC [K03210]
  yidC (PL263_18565): YidC/Oxa1 family membrane protein insertase [K03217]
  tssM (PL263_12940): type VI secretion system protein ImpL [K11891]
  icmH (PL263_12945): type VI secretion system protein ImpK [K11892]
  tssJ (PL263_16060): type VI secretion system protein VasD [K11906]
  tssH (PL263_12890): type VI secretion system protein VasG [K11907]
  tagH (PL263_12955): type VI secretion system protein [K11913]

This pathway is Bacterial secretion system - Methylomonas sp. EFPC3.
KEGG pathway meec03070
Class: Environmental Information Processing > Membrane transport
